De Novo Triacylglycerol Biosynthesis TG(20:5(5Z,8Z,11Z,14Z,17Z)/24:1(15Z)/20:5(5Z,8Z,11Z,14Z,17Z)) (SMP0026050, PW026925)

Organism: Homo sapiens
Category: Metabolic

Summary:
A triglyceride (TG, triacylglycerol, TAG, or triacylglyceride) is an ester derived from glycerol and three fatty acids. Triglycerides are the main constituents of body fat in humans and other animals, as well as vegetable fat. They are also present in the blood to enable the bidirectional transference of adipose fat and blood glucose from the liver, and are a major component of human skin oils. (Wikipedia) De novo biosynthesis of triglycerides is also known as the phosphatidic acid pathway, and it is mainly associated with the liver and adipose tissue. All membrane-localized enzymes are coloured dark green in the image. First, dihydroxyacetone phosphate (or glycerone phosphate) from glycolysis is used by the cytosolic enzyme glycerol-3-phosphate dehydrogenase [NAD(+)] to synthesize sn-glycerol 3-phosphate. Second, the mitochondrial outer membrane enzyme glycerol-3-phosphate acyltransferase esterifies an acyl-group to the sn-1 position of sn-glycerol 3-phosphate to form 1-acyl-sn-glycerol 3-phosphate (lysophosphatidic acid or LPA). The next three steps are localized to the endoplasmic reticulum membrane. The enzyme 1-acyl-sn-glycerol-3-phosphate acyltransferase converts LPA into phosphatidic acid (1,2-diacyl-sn-glycerol 3-phosphate) by esterifying an acyl-group to the sn-2 position of the glycerol backbone. Next, magnesium-dependent phosphatidate phosphatase catalyzes the conversion of phosphatidic acid into diacylglycerol. Last, the enzyme diacylglycerol O-acyltransferase synthesizes triacylglycerol from diacylglycerol and a fatty acyl-CoA.

Proteins:
Glycerol-3-phosphate acyltransferase 1, mitochondrial (GPAM, Q9HCL2); Glycerol-3-phosphate dehydrogenase [NAD(+)], cytoplasmic (GPD1, P21695); 1-acyl-sn-glycerol-3-phosphate acyltransferase alpha (AGPAT1, Q99943); Diacylglycerol O-acyltransferase 1 (DGAT1, O75907); Phosphatidate phosphatase LPIN1 (LPIN1, Q14693)

Metabolites:
Coenzyme A; DG(20:5(5Z,8Z,11Z,14Z,17Z)/24:1(15Z)/0:0); Dihydroxyacetone phosphate; Eicosapentaenoyl-CoA; Glycerol 3-phosphate; Hydrogen Ion; LPA(20:5(5Z,8Z,11Z,14Z,17Z)/0:0); NAD; NADH; Nervonoyl-CoA; PA(20:5(5Z,8Z,11Z,14Z,17Z)/24:1(15Z)); Phosphate; TG(20:5(5Z,8Z,11Z,14Z,17Z)/24:1(15Z)/20:5(5Z,8Z,11Z,14Z,17Z)); Water

Reactions and transport:
1. NADH + Dihydroxyacetone phosphate + Hydrogen Ion => NAD + Glycerol 3-phosphate; catalysed by Glycerol-3-phosphate dehydrogenase [NAD(+)], cytoplasmic (GPD1)
2. Eicosapentaenoyl-CoA + Glycerol 3-phosphate => Coenzyme A + LPA(20:5(5Z,8Z,11Z,14Z,17Z)/0:0); catalysed by Glycerol-3-phosphate acyltransferase 1, mitochondrial (GPAM)
3. Nervonoyl-CoA + LPA(20:5(5Z,8Z,11Z,14Z,17Z)/0:0) => Coenzyme A + PA(20:5(5Z,8Z,11Z,14Z,17Z)/24:1(15Z)); catalysed by 1-acyl-sn-glycerol-3-phosphate acyltransferase alpha (AGPAT1)
4. Water + PA(20:5(5Z,8Z,11Z,14Z,17Z)/24:1(15Z)) => DG(20:5(5Z,8Z,11Z,14Z,17Z)/24:1(15Z)/0:0) + Phosphate; catalysed by Phosphatidate phosphatase LPIN1 (LPIN1)
5. Eicosapentaenoyl-CoA + DG(20:5(5Z,8Z,11Z,14Z,17Z)/24:1(15Z)/0:0) => Coenzyme A + TG(20:5(5Z,8Z,11Z,14Z,17Z)/24:1(15Z)/20:5(5Z,8Z,11Z,14Z,17Z)); catalysed by Diacylglycerol O-acyltransferase 1 (DGAT1)

Linked pathways:
Glycolysis via Dihydroxyacetone phosphate

References:
PMID 18238778, PMID 21873652, PMID 16214399, PMID 8944226, PMID 24549054, PMID 7772607, PMID 14702039, PMID 17974005